Cysteine and methionine metabolism - Curtobacterium sp. 458
KEGG pathway curb00270
Organism: Curtobacterium sp. 458 (Prokaryotes > Bacteria > Actinomycetota > Curtobacterium)
Genes are placed on KEGG's reference pathway by orthology. The organism may not use every step.
Only part of this genome's gene assignments is listed here.
Class: Metabolism > Amino acid metabolism

[Reactions]
- L-Methionine => S-Adenosyl-L-methionine. Orthophosphate + Diphosphate + S-Adenosyl-L-methionine <=> ATP + L-Methionine + H2O (R00177, EC 2.5.1.6). Catalysed by S-adenosylmethionine synthetase: metK (QPJ90_13065).
- 5'-Methylthioadenosine => 5-Methylthio-D-ribose. 5'-Methylthioadenosine + H2O <=> Adenine + 5-Methylthio-D-ribose (R01401, EC 3.2.2.9). Catalysed by adenosylhomocysteine nucleosidase: mtnN (QPJ90_08955).
- L-Homoserine => O-Phospho-L-homoserine. ATP + L-Homoserine <=> ADP + O-Phospho-L-homoserine (R01771, EC 2.7.1.39). Catalysed by homoserine kinase: thrB (QPJ90_12710).
- S-Adenosyl-L-homocysteine => S-Ribosyl-L-homocysteine. S-Adenosyl-L-homocysteine + H2O <=> S-Ribosyl-L-homocysteine + Adenine (R00194, EC 3.2.2.9). Catalysed by adenosylhomocysteine nucleosidase: mtnN.
- O-Acetyl-L-serine + Hydrogen sulfide => L-Cysteine. O-Acetyl-L-serine + Hydrogen sulfide <=> L-Cysteine + Acetate (R00897, EC 2.5.1.47). Catalysed by cysteine synthase: cysK (QPJ90_10075).
- O-Phospho-L-serine <=> 3-Phosphonooxypyruvate. O-Phospho-L-serine + 2-Oxoglutarate <=> 3-Phosphonooxypyruvate + L-Glutamate (R04173, EC 2.6.1.52). Catalysed by phosphoserine aminotransferase: serC (QPJ90_07160).
- O-Phospho-L-serine => L-Cysteine. O-Phospho-L-serine + Hydrogen sulfide <=> L-Cysteine + Orthophosphate (R07274, EC 2.5.1.47). Catalysed by cysteine synthase: cysK.
